Histidine metabolism in Bacteroides thetaiotaomicron CL09T03C10
Subsystem of AGORA2 Bacteroides thetaiotaomicron CL09T03C10, a genome-scale metabolic model of Bacteroides thetaiotaomicron CL09T03C10, version 2.01. It holds 13 reactions and 11 genes.

1. ATP phosphoribosyltransferase (ATPPRT), EC 2.4.2.17
   ATP + 5-Phospho-alpha-D-ribose 1-diphosphate -> Diphosphate + 1-(5-Phosphoribosyl)-ATP  (cytosol)
   Genes: 997888.3.487_1.peg
   MetaNetX MNXR68424

2. phosphoribosyl-ATP pyrophosphatase (PRATPP), EC 3.6.1.31
   Water + 1-(5-Phosphoribosyl)-ATP -> proton + Diphosphate + 1-(5-Phosphoribosyl)-AMP  (cytosol)
   Genes: 997888.3.977_5_4.peg
   MetaNetX MNXR4426

3. phosphoribosyl-AMP cyclohydrolase (PRAMPC), EC 3.5.4.19
   Water + 1-(5-Phosphoribosyl)-AMP -> 1-(5-Phosphoribosyl)-5-[(5-phosphoribosylamino)methylideneamino]imidazole-4-carboxamide  (cytosol)
   Genes: 997888.3.977_5_4.peg
   MetaNetX MNXR4424

4. 1-(5-phosphoribosyl)-5-[(5-phosphoribosylamino)methylideneamino)imidazole-4-carboxamide isomerase (PRMICI), EC 5.3.1.16
   1-(5-Phosphoribosyl)-5-[(5-phosphoribosylamino)methylideneamino]imidazole-4-carboxamide <-> 5-[(5-phospho-1-deoxyribulos-1-ylamino)methylideneamino]-1-(5-phosphoribosyl)imidazole-4-carboxamide  (cytosol)
   Genes: 997888.3.979_6.peg
   MetaNetX MNXR4439

5. Imidazole-glycerol-3-phosphate synthase (IG3PS), EC 2.4.2.-
   L-glutamine + 5-[(5-phospho-1-deoxyribulos-1-ylamino)methylideneamino]-1-(5-phosphoribosyl)imidazole-4-carboxamide -> 5-Amino-1-(5-Phospho-D-ribosyl)imidazole-4-carboxamide + D-erythro-1-(Imidazol-4-yl)glycerol 3-phosphate + L-glutamate + proton  (cytosol)
   Genes: 997888.3.980_7.peg
   MetaNetX MNXR31741

6. imidazoleglycerol-phosphate dehydratase (IGPDH), EC 4.2.1.19
   D-erythro-1-(Imidazol-4-yl)glycerol 3-phosphate -> Water + 3-(Imidazol-4-yl)-2-oxopropyl phosphate  (cytosol)
   Genes: 997888.3.484_11_8.peg
   MetaNetX MNXR3090

7. Histidinol-phosphate aminotransferase (EC 2.6.1.9) (HSTPTr)
   2-Oxoglutarate + L-Histidinol phosphate <-> L-glutamate + 3-(Imidazol-4-yl)-2-oxopropyl phosphate  (cytosol)
   Genes: 997888.3.485_9.peg
   MetaNetX MNXR31722

8. histidinol-phosphatase (HISTP), EC 3.1.3.15
   Water + L-Histidinol phosphate -> L-Histidinol + hydrogenphosphate  (cytosol)
   Genes: 997888.3.1092_11.peg or 997888.3.484_11_8.peg
   MetaNetX MNXR2969

9. histidinol dehydrogenase (HISTD), EC 1.1.1.23
   Water + L-Histidinol + 2 Nicotinamide adenine dinucleotide -> 3 proton + L-histidine + 2 Nicotinamide adenine dinucleotide - reduced  (cytosol)
   Genes: 997888.3.486_15.peg
   MetaNetX MNXR2968

10. Histidase (HISD), EC 4.3.1.3
   L-histidine -> Ammonium + Urocanate  (cytosol)
   Genes: HMPREF1057_RS06370
   MetaNetX MNXR83116

11. L-histidinol:NAD+ oxidoreductase (HISTDOX)
   L-Histidinol + Nicotinamide adenine dinucleotide <-> proton + L-Histidinal + Nicotinamide adenine dinucleotide - reduced  (cytosol)
   Genes: HMPREF1057_RS18065
   MetaNetX MNXR58251

12. L-histidinal:NAD+ oxidoreductase (HISTLOX)
   Water + L-Histidinal + Nicotinamide adenine dinucleotide -> 2 proton + L-histidine + Nicotinamide adenine dinucleotide - reduced  (cytosol)
   Genes: HMPREF1057_RS18065
   MetaNetX MNXR59227

13. Imidazole Acetaldeyde Dehydrogenase (IMACTD), EC 1.2.1.3
   Water + imidazole-4-acetaldehyde + Nicotinamide adenine dinucleotide -> 2 proton + imidazol-4-ylacetate + Nicotinamide adenine dinucleotide - reduced  (cytosol)
   Genes: HMPREF1057_RS03705
   Rhea 31062; KEGG R04065; MetaNetX MNXR95745

Genes: 997888.3.487_1.peg, HMPREF1057_RS06370, 997888.3.486_15.peg, HMPREF1057_RS18065, 997888.3.1092_11.peg, 997888.3.484_11_8.peg, 997888.3.485_9.peg, 997888.3.980_7.peg, HMPREF1057_RS03705, 997888.3.977_5_4.peg, 997888.3.979_6.peg